Inositol phosphate metabolism in Streptococcus pneumoniae SV36
Subsystem of AGORA2 Streptococcus pneumoniae SV36, a genome-scale metabolic model of Streptococcus pneumoniae SV36, version 2.01. It holds 3 reactions and 1 gene.

1. Myo-Inositol 1-Phosphatase (MI1PP), EC 3.1.3.25
   H2O + 1D-myo-inositol 1-phosphate(2-) -> myo-inositol + phosphate  (cytosol)
   Genes: CGSSPSV36_RS09800
   Rhea 27673; KEGG R01185; MetaNetX MNXR101570

2. Myo-Inositol 3-Phosphatase (MI3PP), EC 3.1.3.25
   H2O + 1D-myo-inositol 3-phosphate(2-) -> myo-inositol + phosphate  (cytosol)
   Genes: CGSSPSV36_RS09800
   Rhea 30742; KEGG R01187; MetaNetX MNXR101574

3. Myo-Inositol 4-Phosphatase (MI4PP), EC 3.1.3.25
   H2O + 1D-myo-inositol 4-phosphate(2-) -> myo-inositol + phosphate  (cytosol)
   Genes: CGSSPSV36_RS09800
   Rhea 30738; KEGG R01186; MetaNetX MNXR101579